One subsystem of YL2 (AGStecher/OMM12-Resource), a genome-scale metabolic model of Bifidobacterium animalis: 15 reactions and 2 genes.

- H2O + CELB → 2 beta-D-Glucose in the cytosol. cellobiose glucohydrolase (EC 3.2.1.21), encoded by QQQ89671_1 or QQQ90909_1.
- H2O + CELB → 2 D-Glucose in the cytosol. cellobiose glucohydrolase (EC 3.2.1.21), encoded by QQQ89671_1 or QQQ90909_1.
- H2O + alpha-Methyl-D-glucoside ⇌ D-Glucose + Methanol in the cytosol. beta-glucosidase (methyl-alpha-D-glucoside) (EC 3.2.1.21), encoded by QQQ89671_1 or QQQ90909_1.
- H2O + beta-Methylglucoside ⇌ D-Glucose + Methanol in the cytosol. beta-glucosidase (EC 3.2.1.21), encoded by QQQ89671_1 or QQQ90909_1.
- H2O + beta-D-Glucosyl-2-coumarinate → D-Glucose + 2-Coumarinate in the cytosol. beta-D-Glucosyl-2-coumarinate glucohydrolase (EC 3.2.1.21), encoded by QQQ89671_1 or QQQ90909_1.
- H2O + D-Glucoside → D-Glucose + ROH in the cytosol. D-Glucoside glucohydrolase (EC 3.2.1.21), encoded by QQQ89671_1 or QQQ90909_1.
- H2O + Cyanoglycoside → D-Glucose + Cyanohydrin in the cytosol. Cyanoglycoside glucohydrolase (EC 3.2.1.21), encoded by QQQ89671_1 or QQQ90909_1.
- H2O + beta-Cellobiose → 2 beta-D-Glucose in the cytosol. cellobiose glucohydrolase (EC 3.2.1.21), encoded by QQQ89671_1 or QQQ90909_1.
- H2O + alpha-Cellobiose → 2 ALPHA-D-GLUCOSE in the cytosol. cellobiose glucohydrolase (EC 3.2.1.21), encoded by QQQ89671_1 or QQQ90909_1.
- H2O + Cyanoglycoside → beta-D-Glucose + Cyanohydrin in the cytosol. Cyanoglycoside glucohydrolase (EC 3.2.1.21), encoded by QQQ89671_1 or QQQ90909_1.
- H2O + Cyanoglycoside → Cyanohydrin + ALPHA-D-GLUCOSE in the cytosol. Cyanoglycoside glucohydrolase (EC 3.2.1.21), encoded by QQQ89671_1 or QQQ90909_1.
- H2O + beta-D-Glucosyl-2-coumarinate → beta-D-Glucose + 2-Coumarinate in the cytosol. beta-D-Glucosyl-2-coumarinate glucohydrolase (EC 3.2.1.21), encoded by QQQ89671_1 or QQQ90909_1.
- H2O + beta-D-Glucosyl-2-coumarinate → 2-Coumarinate + ALPHA-D-GLUCOSE in the cytosol. beta-D-Glucosyl-2-coumarinate glucohydrolase (EC 3.2.1.21), encoded by QQQ89671_1 or QQQ90909_1.
- H2O + Cellulose → beta-D-Glucose in the cytosol. 1,4-beta-D-Glucan glucohydrolase (EC 3.2.1.21), encoded by QQQ89671_1 or QQQ90909_1.
- 499 H2O + Cellulose-e0 → 500 D-Glucose in the extracellular space. Extracellular cellulose degradation (EC 3.2.1.21), encoded by QQQ89671_1 or QQQ90909_1.

Genes: QQQ89671_1, QQQ90909_1

Subsystem: linamarin degradation